Ubiquinone and other terpenoid-quinone biosynthesis in Streptococcus pneumoniae SP23 BS72
Subsystem of AGORA2 Streptococcus pneumoniae SP23 BS72, a genome-scale metabolic model of Streptococcus pneumoniae SP23 BS72, version 2.01. It holds 21 reactions and 1 gene.

1. oxidoreductase, EC 1.14.13.-
   2-Octaprenyl-3-methyl-6-methoxy-1,4-benzoquinone + NADPH + O2 -> H2O + NADP+ + 2-Octaprenyl-3-methyl-5-hydroxy-6-methoxy-1,4-benzoquinone  (cytosol)

2. 3-demethylubiquinone-9 3-o-methyltransferase, EC 2.1.1.64
   S-Adenosyl-L-methionine + 2-Octaprenyl-3-methyl-5-hydroxy-6-methoxy-1,4-benzoquinone <-> S-Adenosyl-L-homocysteine + Ubiquinone-8  (cytosol)

3. S-adenosylmethione:2-demthylmenaquinone methyltransferase (menaquinone 7), reversed, EC 2.1.1.163
   S-Adenosyl-L-homocysteine + H+ + Menaquinone 7 -> 2-Demethylmenaquinone 7 + S-Adenosyl-L-methionine  (cytosol)

4. 1,4-dihydroxy-2-naphthoate polyprenyltransferase, EC 2.5.1.74
   2-Demethylmenaquinone 7 + CO2 + NADH + Diphosphate -> 1,4-Dihydroxy-2-naphthoate + all-trans-Heptaprenyl diphosphate + NAD+  (cytosol)

5. 1,4-dihydroxy-2-naphthoate octaprenyltransferase, EC 2.5.1.74
   1,4-Dihydroxy-2-naphthoate + H+ + all-trans-Octaprenyl diphosphate -> 2-Demethylmenaquinol 8 + CO2 + Diphosphate  (cytosol)

6. S-adenosylmethione:2-demthylmenaquinone methyltransferase (menaquinone 8)
   2-Demethylmenaquinone 8 + S-Adenosyl-L-methionine <-> S-Adenosyl-L-homocysteine + H+ + Menaquinone 8  (cytosol)
   Genes: 406563.4.1674.peg

7. 3-Dimethylubiquinonol 3-methyltransferase, EC 2.1.1.64
   2-Octaprenyl-3-methyl-5-hydroxy-6-methoxy-1,4-benzoquinol + S-Adenosyl-L-methionine -> S-Adenosyl-L-homocysteine + H+ + Ubiquinol-8  (cytosol)

8. 2-octaprenyl-6-hydroxyphenol methylase, EC 2.1.1.222, 2.1.1.64
   2-Octaprenyl-6-hydroxyphenol + S-Adenosyl-L-methionine -> 2-Octaprenyl-6-methoxyphenol + S-Adenosyl-L-homocysteine + H+  (cytosol)

9. 2-octaprenyl-6-methoxyphenol hydroxylase, EC 1.14.13.-
   2-Octaprenyl-6-methoxyphenol + O2 -> 2-Octaprenyl-6-methoxy-1,4-benzoquinone + H2O  (cytosol)

10. 2-octaprenyl-6-methoxyphenol hydroxylase (anaerobic), EC 1.14.13.-
   2-Octaprenyl-6-methoxyphenol + 2 ATP + 3 H2O + NAD+ -> 2-Octaprenyl-6-methoxy-1,4-benzoquinol + 2 ADP + 3 H+ + NADH + 2 phosphate  (cytosol)

11. 2-Octaprenyl-6-methoxy-benzoquinol methylase, EC 2.1.1.201
   2-Octaprenyl-6-methoxy-1,4-benzoquinol + S-Adenosyl-L-methionine -> 2-Octaprenyl-3-methyl-6-methoxy- 1,4-benzoquinol + S-Adenosyl-L-homocysteine + H+  (cytosol)

12. 2-Octaprenyl-3-methyl-6-methoxy-1,4-benzoquinol hydroxylase (anaerobic), EC 1.14.13.-
   2-Octaprenyl-3-methyl-6-methoxy- 1,4-benzoquinol + 2 ATP + 3 H2O + NAD+ -> 2-Octaprenyl-3-methyl-5-hydroxy-6-methoxy-1,4-benzoquinol + 2 ADP + 3 H+ + NADH + 2 phosphate  (cytosol)

13. Chorismate pyruvate lyase, EC 4.1.3.40
   chorismate -> 4-hydroxybenzoate + Pyruvate  (cytosol)

14. Hydroxybenzoate octaprenyltransferase, EC 2.5.1.39
   4-hydroxybenzoate + all-trans-Octaprenyl diphosphate -> 3-Octaprenyl-4-hydroxybenzoate + Diphosphate  (cytosol)

15. Octaprenyl-hydroxybenzoate decarboxylase, EC 4.1.1.-
   3-Octaprenyl-4-hydroxybenzoate + H+ -> 2-Octaprenylphenol + CO2  (cytosol)

16. 2-Octaprenylphenol hydroxylase (anaerobic)
   2-Octaprenylphenol + 2 ATP + 3 H2O + NAD+ -> 2-Octaprenyl-6-hydroxyphenol + 2 ADP + 3 H+ + NADH + 2 phosphate  (cytosol)

17. 2 succinyl 6 hydroxy 2 4 cyclohexadiene 1 carboxylate synthase, EC 4.2.99.20, 2.2.1.9
   2-Oxoglutarate + H+ + Isochorismate <-> 2-Succinyl-6-hydroxy-2,4-cyclohexadiene-1-carboxylate + CO2 + Pyruvate  (cytosol)

18. O-succinylbenzoate-CoA synthase, EC 4.2.1.-
   2-Succinyl-6-hydroxy-2,4-cyclohexadiene-1-carboxylate -> H2O + o-Succinylbenzoate  (cytosol)

19. o-succinylbenzoate-CoA ligase, EC 6.2.1.26
   ATP + CoA + o-Succinylbenzoate -> AMP + Diphosphate + O-Succinylbenzoyl-CoA  (cytosol)

20. naphthoate synthase, EC 4.1.3.36
   O-Succinylbenzoyl-CoA -> CoA + 1,4-Dihydroxy-2-naphthoate  (cytosol)

21. isochorismate synthase, EC 5.4.99.6
   chorismate <-> Isochorismate  (cytosol)